Core_model_1_0_0_alpha (Subasree514/Flux_Simulations): leucinedegradationI
Organism: an organism or community that the file does not name
3 reactions.

1. 2KETO-4METHYL-PENTANOATE-DEHYDROG-RXN:NIL (2KETO_4METHYL_PENTANOATE_DEHYDROG_RXN_m)
   2K-4CH3-PENTANOATE + NAD + CO-A => ISOVALERYL-COA + CARBON-DIOXIDE + NADH  (mitochondrion)

2. METHYLCROTONYL-COA-CARBOXYLASE-RXN:Methylcrotonyl-CoA carboxylase (METHYLCROTONYL_COA_CARBOXYLASE_RXN_m), EC 6.4.1.4
   ATP + 3-METHYL-CROTONYL-COA + H2CO3 => ADP + H+ + Pi + TRANS-3-METHYL-GLUTACONYL-COA  (mitochondrion)

3. METHYLGLUTACONYL-COA-HYDRATASE-RXN:Methylglutaconyl-CoA hydratase (METHYLGLUTACONYL_COA_HYDRATASE_RXN_m), EC 4.2.1.18
   H2O + TRANS-3-METHYL-GLUTACONYL-COA => 3-HYDROXY-3-METHYL-GLUTARYL-COA  (mitochondrion)